One subsystem of AGORA2 Staphylococcus aureus M0235, a genome-scale metabolic model of Staphylococcus aureus M0235, version 2.01: 21 reactions and 21 genes.

1. aconitase (half-reaction A, Citrate hydro-lyase), EC 4.2.1.3
   Citrate ⇌ cis-Aconitate + H2O  (cytosol)
   Genes: UGI_RS13130 and unknown gene

2. aconitase (half-reaction B, Isocitrate hydro-lyase), EC 4.2.1.3
   cis-Aconitate + H2O ⇌ Isocitrate  (cytosol)
   Genes: unknown gene and UGI_RS13130

3. isocitrate dehydrogenase NAD irreversible
   Isocitrate + NAD+ → 2-Oxoglutarate + CO2 + NADH  (cytosol)

4. 2-oxoglutarate synthase (rev), EC 1.2.7.3
   CO2 + Reduced ferredoxin + Succinyl-CoA ⇌ 2-Oxoglutarate + CoA + Oxidized ferredoxin + H+  (cytosol)
   Genes: UGI_RS12825 or UGI_RS12830

5. 2-oxoglutarate dehydrogenase, EC 1.2.4.2
   2-Oxoglutarate + H+ + Thiamine diphosphate → 3-Carboxy-1-hydroxypropyl-ThPP + CO2  (cytosol)
   Genes: 1158517.3.1896_12.peg or 1158517.3.1897_11.peg

6. 3-Carboxy-1-hydroxypropyl-ThPP:lipoamide, EC 1.2.4.2
   3-Carboxy-1-hydroxypropyl-ThPP + lipoamide ⇌ S-Succinyldihydrolipoamide + Thiamine diphosphate  (cytosol)
   Genes: 1158517.3.1896_12.peg or 1158517.3.1897_11.peg

7. Isocitrate Dehydrogenase (NADP), EC 1.1.1.42
   Isocitrate + NADP+ → 2-Oxoglutarate + CO2 + NADPH  (cytosol)
   Genes: 1158517.3.2178_7.peg

8. Oxaloacetate synthase, reversible, EC 2.3.3.1, 2.3.3.3, 4.1.3.7
   Citrate + CoA + H+ ⇌ Acetyl-CoA + H2O + Oxaloacetate  (cytosol)
   Genes: 1158517.3.2179.peg

9. Malate Dehydrogenase, EC 1.1.1.299, 1.1.1.37
   L-malate + NAD+ ⇌ H+ + NADH + Oxaloacetate  (cytosol)
   Genes: 1158517.3.775_38.peg

10. phosphoenolpyruvate carboxykinase, EC 4.1.1.49
   ATP + Oxaloacetate → ADP + CO2 + Phosphoenolpyruvate  (cytosol)
   Genes: 1158517.3.2269_20.peg

11. succinate dehyrdogenase, EC 1.3.99.1
   FADH2 + Ubiquinone-8 ⇌ FAD + Ubiquinol-8  (cytosol)
   Genes: (UGI_RS12120 and UGI_RS12115) or UGI_RS12110

12. fumarate reductase, EC 1.3.99.1
   Fumarate + Ubiquinol-8 → Ubiquinone-8 + Succinate  (cytosol)

13. succinate dehydrogenase, EC 1.3.5.2
   FAD + Succinate ⇌ FADH2 + Fumarate  (cytosol)
   Genes: UGI_RS12115 and UGI_RS12120 and UGI_RS12110

14. Fumarase, EC 4.2.1.2
   Fumarate + H2O ⇌ L-malate  (cytosol)
   Genes: 1158517.3.2330_36.peg

15. (S)-Malate:FAD oxidoreductase, irreversible
   FAD + L-malate → FADH2 + Oxaloacetate  (cytosol)
   Genes: UGI_RS06185 or UGI_RS04990

16. Malate dehydrogenase (ubiquinone 8 as acceptor), EC 1.1.5.4
   L-malate + Ubiquinone-8 → Oxaloacetate + Ubiquinol-8  (cytosol)
   Genes: 1158517.3.200_40.peg

17. Malate dehydrogenase (menaquinone 8 as acceptor), EC 1.1.5.4
   L-malate + Menaquinone 8 → Menaquinol 8 + Oxaloacetate  (cytosol)
   Genes: 1158517.3.200_40.peg

18. succinate dehydrogenase (irreversible), EC 1.3.5.2
   Ubiquinone-8 + Succinate → Fumarate + Ubiquinol-8  (cytosol)
   Genes: 1158517.3.1626_32.peg or 1158517.3.1627_27.peg or 1158517.3.1628_28.peg

19. succinate dehydrogenase (irreversible) (menaquinone8)
   Menaquinone 8 + Succinate → Fumarate + Menaquinol 8  (cytosol)
   Genes: 1158517.3.1626_32.peg or 1158517.3.1627_27.peg or 1158517.3.1628_28.peg

20. succinyl-CoA synthetase (ADP-forming), EC 6.2.1.5
   ATP + CoA + Succinate ⇌ ADP + phosphate + Succinyl-CoA  (cytosol)
   Genes: 1158517.3.1728_21.peg or 1158517.3.1729_20.peg

21. succinyl-CoA:enzyme N6-(dihydrolipoyl)lysine S-succinyltransferase, irreversible
   dihydrolipoamide + Succinyl-CoA → S-Succinyldihydrolipoamide + CoA  (cytosol)
   Genes: 1158517.3.1896_12.peg or 1158517.3.1897_11.peg

Subsystem: Citric acid cycle